One subsystem of AGORA2 Bacillus cereus F65185, a genome-scale metabolic model of Bacillus cereus F65185, version 2.01: 3 reactions and 12 genes.

1. Propanoyl Coenzyme A C-Acyltransferase cytosolic
   3a,7a-Dihydroxy-5b-24-oxocholestanoyl-CoA + CoA => chenodeoxycholoyl coenzyme a + Propanoyl-CoA  (cytosol)
   Genes: WP_001084204.1 or WP_001084165.1

2. Palmitoyl Coenzyme A Hydrolase
   choloyl-CoA(4-) + H2O => Cholate + CoA + H+  (cytosol)
   Genes: WP_000139772.1 or BCERE0025_RS10695
   MetaNetX MNXR103558

3. Alcohol Dehydrogenase Bile Acid Biosynthesis
   NAD+ + 5beta-cholestane-3alpha,7alpha,26-triol <=> H+ + NADH + 3alpha,7alpha-dihydroxy-5beta-cholestan-26-al  (cytosol)
   Genes: BCERE0025_RS12005 or WP_000580476.1 or BCERE0025_RS10415 or WP_001158669.1 or BCERE0025_RS20645 or WP_000644550.1 or WP_000645262.1 or WP_000438841.1
   MetaNetX MNXR105375

Genes: WP_001084204.1, WP_001084165.1, WP_000139772.1, BCERE0025_RS10695, BCERE0025_RS12005, WP_000580476.1, BCERE0025_RS10415, WP_001158669.1, BCERE0025_RS20645, WP_000644550.1, WP_000645262.1, WP_000438841.1

Subsystem: Bile acid synthesis